AGORA2 Escherichia coli DEC15A: Lysine metabolism
Organism: Escherichia coli DEC15A
21 reactions and 23 genes.

- N2-Acetyl-L-aminoadipyl-delta-phosphate + Nicotinamide adenine dinucleotide phosphate - reduced → N2-Acetyl-L-aminoadipate semialdehyde + Nicotinamide adenine dinucleotide phosphate + hydrogenphosphate in the cytosol. Lysine biosynthesis AAA pathway 2/AcetylCoA to Lysine, encoded by WP_000799956.1 or BC78_RS05225 or WP_001289165.1.
- Water + Lysopine + Nicotinamide adenine dinucleotide phosphate ⇌ proton + L-lysine + Nicotinamide adenine dinucleotide phosphate - reduced + Pyruvate in the cytosol. N2-(D-1-carboxylethyl)-L-lysine:NADP+ oxidoreductase (L-lysine-forming), encoded by WP_001295331.1 or BC78_RS21945.
- L-lysine ⇌ (3S)-3,6-Diaminohexanoate in the cytosol. Lysine 2,3-aminomutase (EC 5.4.3.2), encoded by BC78_RS01170.
- proton + L-lysine → 1,5-Diaminopentane + Carbon dioxide in the cytosol. lysine decarboxylase (EC 4.1.1.18), encoded by (WP_001295380.1 or WP_000978649.1) or BC78_RS01245 or BC78_RS22875.
- 1,5-Diaminopentane + 2-Oxoglutarate → L-glutamate + Water + proton + Piperideine in the cytosol. Cadaverine aminotranferase, no gene assigned.
- 5-Aminopentanoate + 2-Oxoglutarate ⇌ L-glutamate + 5-Oxopentanoate in the cytosol. 5-aminopentanoate:2-oxoglutarate aminotransferase (EC 2.6.1.48), no gene assigned.
- 2-Oxoglutarate + N-Succinyl-LL-2,6-diaminoheptanedioate ⇌ L-glutamate + N-Succinyl-2-L-amino-6-oxoheptanedioate in the cytosol. succinyldiaminopimelate transaminase (EC 2.6.1.17), encoded by 868206.3.4022_8.peg.
- Water + Nicotinamide adenine dinucleotide + 5-Oxopentanoate ⇌ Glutarate + 2 proton + Nicotinamide adenine dinucleotide - reduced in the cytosol. glutarate-semialdehyde:NAD+ oxidoreductase (EC 1.2.1.20), no gene assigned.
- ATP + Coenzyme A + Glutarate → ADP + glutaryl-CoA(5-) + hydrogenphosphate in the cytosol. glutaryl-CoA synthetase (EC 6.2.1.6), no gene assigned.
- 2 Water + Nicotinamide adenine dinucleotide + Piperideine → 5-Aminopentanoate + proton + Nicotinamide adenine dinucleotide - reduced in the cytosol. Piperideine dehydrogenase (EC 1.5.1), no gene assigned.
- L-lysine ⇌ D-lysine in the cytosol. Lysine racemase, encoded by BC78_RS04000.
- D-lysine ⇌ 2,5-Diaminohexanoate in the cytosol. D-2,6-Diaminohexanoic acid 5,6-aminomutase, encoded by WP_000045290.1.
- L-Aspartate 4-semialdehyde + Pyruvate ⇌ 4-hydroxy-tetrahydrodipicolinate + Water + proton in the cytosol. 4-hydroxy-tetrahydrodipicolinate synthase, encoded by 868206.3.3127.peg.
- 4-hydroxy-tetrahydrodipicolinate + proton + Nicotinamide adenine dinucleotide - reduced ⇌ Water + Nicotinamide adenine dinucleotide + 2,3,4,5-Tetrahydrodipicolinate in the cytosol. 4-hydroxy-tetrahydrodipicolinate reductase, encoded by 868206.3.32.peg.
- Water + Succinyl-CoA + 2,3,4,5-Tetrahydrodipicolinate → Coenzyme A + N-Succinyl-2-L-amino-6-oxoheptanedioate in the cytosol. tetrahydrodipicolinate succinylase (EC 2.3.1.117), encoded by 868206.3.173.peg.
- Water + N6-Acetyl-LL-2,6-diaminoheptanedioate ⇌ LL-2,6-Diaminoheptanedioate + Acetate in the cytosol. N-acetyl-L,L-diaminopimelate deacetylase (EC 3.5.1.47), encoded by 868206.3.4392_17.peg.
- LL-2,6-Diaminoheptanedioate ⇌ meso-2,6-Diaminoheptanedioate in the cytosol. diaminopimelate epimerase (EC 5.1.1.7), encoded by WP_001160654.1 or BC78_RS03840.
- meso-2,6-Diaminoheptanedioate + proton → Carbon dioxide + L-lysine in the cytosol. diaminopimelate decarboxylase (EC 4.1.1.20), encoded by 868206.3.2796_21.peg or 868206.3.4379_22.peg.
- S-Adenosyl-L-methionine + Peptidyl-L-lysine → Protein N6-Methyl-L-Lysine + S-Adenosyl-L-homocysteine in the cytosol. HMR 6975 (EC 2.1.1.43), encoded by BC78_RS11025.
- Protein N6-Methyl-L-Lysine + S-Adenosyl-L-methionine → Protein N6,N6-dimethyl-L-lysine + S-Adenosyl-L-homocysteine in the cytosol. S-Adenosyl-L-Methionine:Cytochrome-C-L-Lysine N6-Methyltransferase (EC 2.1.1.43), encoded by BC78_RS11025.
- Water + N-Succinyl-LL-2,6-diaminoheptanedioate → LL-2,6-Diaminoheptanedioate + Succinate in the cytosol. succinyl-diaminopimelate desuccinylase (EC 3.5.1.18), encoded by 868206.3.3119.peg.